A KEGG organism pathway
Organism: Azospira restricta (Prokaryotes > Bacteria > Betaproteobacteria > Azospira)
The steps and any description are KEGG's general ones. This genome's genes are matched to them by orthology.

Reaction sequence 1
1. Acetyl-[acyl-carrier protein] + Malonyl-[acyl-carrier protein] => Acetoacetyl-[acp]. Acetyl-[acyl-carrier protein] + Malonyl-[acyl-carrier protein] <=> Acetoacetyl-[acp] + CO2 + Acyl-carrier protein (R04355, EC 2.3.1.179, 2.3.1.41). Catalysed by 3-oxoacyl-[acyl-carrier-protein] synthase I: IWH25_05200; 3-oxoacyl-[acyl-carrier-protein] synthase II: IWH25_05255, fabF (IWH25_13675).
2. Acetoacetyl-[acp] => (3R)-3-Hydroxybutanoyl-[acyl-carrier protein]. (3R)-3-Hydroxybutanoyl-[acyl-carrier protein] + NADP+ <=> Acetoacetyl-[acp] + NADPH + H+ (R04533, EC 1.1.1.100). Catalysed by 3-oxoacyl-[acyl-carrier protein] reductase: IWH25_01505, fabG (IWH25_05185), fabG (IWH25_13685).
3. (3R)-3-Hydroxybutanoyl-[acyl-carrier protein] => But-2-enoyl-[acyl-carrier protein]. (3R)-3-Hydroxybutanoyl-[acyl-carrier protein] <=> But-2-enoyl-[acyl-carrier protein] + H2O (R04428, EC 4.2.1.59). Catalysed by 3-hydroxyacyl-[acyl-carrier-protein] dehydratase: IWH25_05235, fabZ (IWH25_13170).
4. But-2-enoyl-[acyl-carrier protein] => Butyryl-[acp]. Butyryl-[acp] + NAD+ <=> But-2-enoyl-[acyl-carrier protein] + NADH + H+ (R04429, EC 1.3.1.9). Catalysed by enoyl-[acyl-carrier protein] reductase I: fabI (IWH25_03100), fabI (IWH25_14180). Alternatively: Butyryl-[acp] + NADP+ <=> But-2-enoyl-[acyl-carrier protein] + NADPH + H+ (R04430, EC 1.3.1.10). Catalysed by enoyl-[acyl-carrier protein] reductase I: fabI.
5. Butyryl-[acp] + Malonyl-[acyl-carrier protein] => 3-Oxohexanoyl-[acp]. Butyryl-[acp] + Malonyl-[acyl-carrier protein] <=> 3-Oxohexanoyl-[acp] + CO2 + Acyl-carrier protein (R04952, EC 2.3.1.179, 2.3.1.41). Catalysed by 3-oxoacyl-[acyl-carrier-protein] synthase I: IWH25_05200; 3-oxoacyl-[acyl-carrier-protein] synthase II: IWH25_05255, fabF.
6. 3-Oxohexanoyl-[acp] => (3R)-3-Hydroxyhexanoyl-[acyl-carrier protein]. (3R)-3-Hydroxyhexanoyl-[acyl-carrier protein] + NADP+ <=> 3-Oxohexanoyl-[acp] + NADPH + H+ (R04953, EC 1.1.1.100). Catalysed by 3-oxoacyl-[acyl-carrier protein] reductase: IWH25_01505, fabG.
7. (3R)-3-Hydroxyhexanoyl-[acyl-carrier protein] => trans-Hex-2-enoyl-[acp]. (3R)-3-Hydroxyhexanoyl-[acyl-carrier protein] <=> trans-Hex-2-enoyl-[acp] + H2O (R04954, EC 4.2.1.59). Catalysed by 3-hydroxyacyl-[acyl-carrier-protein] dehydratase: IWH25_05235, fabZ.
8. trans-Hex-2-enoyl-[acp] => Hexanoyl-[acp]. Hexanoyl-[acp] + NAD+ <=> trans-Hex-2-enoyl-[acp] + NADH + H+ (R04955, EC 1.3.1.9). Catalysed by enoyl-[acyl-carrier protein] reductase I: fabI. Alternatively: Hexanoyl-[acp] + NADP+ <=> trans-Hex-2-enoyl-[acp] + NADPH + H+ (R04956, EC 1.3.1.10). Catalysed by enoyl-[acyl-carrier protein] reductase I: fabI.
9. Hexanoyl-[acp] + Malonyl-[acyl-carrier protein] => 3-Oxooctanoyl-[acp]. Hexanoyl-[acp] + Malonyl-[acyl-carrier protein] <=> 3-Oxooctanoyl-[acp] + CO2 + Acyl-carrier protein (R04957, EC 2.3.1.179, 2.3.1.41). Catalysed by 3-oxoacyl-[acyl-carrier-protein] synthase I: IWH25_05200; 3-oxoacyl-[acyl-carrier-protein] synthase II: IWH25_05255, fabF.
10. 3-Oxooctanoyl-[acp] => (3R)-3-Hydroxyoctanoyl-[acyl-carrier protein]. (3R)-3-Hydroxyoctanoyl-[acyl-carrier protein] + NADP+ <=> 3-Oxooctanoyl-[acp] + NADPH + H+ (R04536, EC 1.1.1.100). Catalysed by 3-oxoacyl-[acyl-carrier protein] reductase: IWH25_01505, fabG.
11. (3R)-3-Hydroxyoctanoyl-[acyl-carrier protein] => trans-Oct-2-enoyl-[acp]. (3R)-3-Hydroxyoctanoyl-[acyl-carrier protein] <=> trans-Oct-2-enoyl-[acp] + H2O (R04537, EC 4.2.1.59). Catalysed by 3-hydroxyacyl-[acyl-carrier-protein] dehydratase: IWH25_05235, fabZ.
12. trans-Oct-2-enoyl-[acp] => Octanoyl-[acp]. Octanoyl-[acp] + NAD+ <=> trans-Oct-2-enoyl-[acp] + NADH + H+ (R04958, EC 1.3.1.9). Catalysed by enoyl-[acyl-carrier protein] reductase I: fabI. Alternatively: Octanoyl-[acp] + NADP+ <=> trans-Oct-2-enoyl-[acp] + NADPH + H+ (R04959, EC 1.3.1.10). Catalysed by enoyl-[acyl-carrier protein] reductase I: fabI.
13. Octanoyl-[acp] + Malonyl-[acyl-carrier protein] => 3-Oxodecanoyl-[acp]. Octanoyl-[acp] + Malonyl-[acyl-carrier protein] <=> 3-Oxodecanoyl-[acp] + CO2 + Acyl-carrier protein (R04960, EC 2.3.1.179, 2.3.1.41). Catalysed by 3-oxoacyl-[acyl-carrier-protein] synthase I: IWH25_05200; 3-oxoacyl-[acyl-carrier-protein] synthase II: IWH25_05255, fabF.
14. 3-Oxodecanoyl-[acp] => (3R)-3-Hydroxydecanoyl-[acyl-carrier protein]. (3R)-3-Hydroxydecanoyl-[acyl-carrier protein] + NADP+ <=> 3-Oxodecanoyl-[acp] + NADPH (R04534, EC 1.1.1.100). Catalysed by 3-oxoacyl-[acyl-carrier protein] reductase: IWH25_01505, fabG.
15. (3R)-3-Hydroxydecanoyl-[acyl-carrier protein] => trans-Dec-2-enoyl-[acp]. (3R)-3-Hydroxydecanoyl-[acyl-carrier protein] <=> trans-Dec-2-enoyl-[acp] + H2O (R04535, EC 4.2.1.59). Catalysed by 3-hydroxyacyl-[acyl-carrier-protein] dehydratase: IWH25_05235, fabZ.
16. trans-Dec-2-enoyl-[acp] => Decanoyl-[acp]. Decanoyl-[acp] + NAD+ <=> trans-Dec-2-enoyl-[acp] + NADH + H+ (R04961, EC 1.3.1.9). Catalysed by enoyl-[acyl-carrier protein] reductase I: fabI. Alternatively: Decanoyl-[acp] + NADP+ <=> trans-Dec-2-enoyl-[acp] + NADPH + H+ (R04962, EC 1.3.1.10). Catalysed by enoyl-[acyl-carrier protein] reductase I: fabI.
17. Decanoyl-[acp] + Malonyl-[acyl-carrier protein] => 3-Oxododecanoyl-[acp]. Decanoyl-[acp] + Malonyl-[acyl-carrier protein] <=> 3-Oxododecanoyl-[acp] + CO2 + Acyl-carrier protein (R04963, EC 2.3.1.179, 2.3.1.41). Catalysed by 3-oxoacyl-[acyl-carrier-protein] synthase I: IWH25_05200; 3-oxoacyl-[acyl-carrier-protein] synthase II: IWH25_05255, fabF.
18. 3-Oxododecanoyl-[acp] => (3R)-3-Hydroxydodecanoyl-[acyl-carrier protein]. (3R)-3-Hydroxydodecanoyl-[acyl-carrier protein] + NADP+ <=> 3-Oxododecanoyl-[acp] + NADPH + H+ (R04964, EC 1.1.1.100). Catalysed by 3-oxoacyl-[acyl-carrier protein] reductase: IWH25_01505, fabG.
19. (3R)-3-Hydroxydodecanoyl-[acyl-carrier protein] => trans-Dodec-2-enoyl-[acp]. (3R)-3-Hydroxydodecanoyl-[acyl-carrier protein] <=> trans-Dodec-2-enoyl-[acp] + H2O (R04965, EC 4.2.1.59). Catalysed by 3-hydroxyacyl-[acyl-carrier-protein] dehydratase: IWH25_05235, fabZ.
20. trans-Dodec-2-enoyl-[acp] => Dodecanoyl-[acyl-carrier protein]. Dodecanoyl-[acyl-carrier protein] + NAD+ <=> trans-Dodec-2-enoyl-[acp] + NADH + H+ (R04724, EC 1.3.1.9). Catalysed by enoyl-[acyl-carrier protein] reductase I: fabI. Alternatively: Dodecanoyl-[acyl-carrier protein] + NADP+ <=> trans-Dodec-2-enoyl-[acp] + NADPH + H+ (R04725, EC 1.3.1.10). Catalysed by enoyl-[acyl-carrier protein] reductase I: fabI.
21. Dodecanoyl-[acyl-carrier protein] + Malonyl-[acyl-carrier protein] => 3-Oxotetradecanoyl-[acp]. Dodecanoyl-[acyl-carrier protein] + Malonyl-[acyl-carrier protein] <=> 3-Oxotetradecanoyl-[acp] + CO2 + Acyl-carrier protein (R04726, EC 2.3.1.179, 2.3.1.41). Catalysed by 3-oxoacyl-[acyl-carrier-protein] synthase I: IWH25_05200; 3-oxoacyl-[acyl-carrier-protein] synthase II: IWH25_05255, fabF.
22. 3-Oxotetradecanoyl-[acp] => (3R)-3-Hydroxytetradecanoyl-[acyl-carrier protein]. (3R)-3-Hydroxytetradecanoyl-[acyl-carrier protein] + NADP+ <=> 3-Oxotetradecanoyl-[acp] + NADPH + H+ (R04566, EC 1.1.1.100). Catalysed by 3-oxoacyl-[acyl-carrier protein] reductase: IWH25_01505, fabG.
23. (3R)-3-Hydroxytetradecanoyl-[acyl-carrier protein] => trans-Tetradec-2-enoyl-[acp]. (3R)-3-Hydroxytetradecanoyl-[acyl-carrier protein] <=> trans-Tetradec-2-enoyl-[acp] + H2O (R04568, EC 4.2.1.59). Catalysed by 3-hydroxyacyl-[acyl-carrier-protein] dehydratase: IWH25_05235, fabZ.
24. trans-Tetradec-2-enoyl-[acp] => Tetradecanoyl-[acp]. Tetradecanoyl-[acp] + NAD+ <=> trans-Tetradec-2-enoyl-[acp] + NADH + H+ (R04966, EC 1.3.1.9). Catalysed by enoyl-[acyl-carrier protein] reductase I: fabI. Alternatively: Tetradecanoyl-[acp] + NADP+ <=> trans-Tetradec-2-enoyl-[acp] + NADPH + H+ (R04967, EC 1.3.1.10). Catalysed by enoyl-[acyl-carrier protein] reductase I: fabI.
25. Tetradecanoyl-[acp] + Malonyl-[acyl-carrier protein] => 3-Oxohexadecanoyl-[acp]. Tetradecanoyl-[acp] + Malonyl-[acyl-carrier protein] <=> 3-Oxohexadecanoyl-[acp] + CO2 + Acyl-carrier protein (R04968, EC 2.3.1.179, 2.3.1.41). Catalysed by 3-oxoacyl-[acyl-carrier-protein] synthase I: IWH25_05200; 3-oxoacyl-[acyl-carrier-protein] synthase II: IWH25_05255, fabF.
26. 3-Oxohexadecanoyl-[acp] => (3R)-3-Hydroxypalmitoyl-[acyl-carrier protein]. (3R)-3-Hydroxypalmitoyl-[acyl-carrier protein] + NADP+ <=> 3-Oxohexadecanoyl-[acp] + NADPH + H+ (R04543, EC 1.1.1.100). Catalysed by 3-oxoacyl-[acyl-carrier protein] reductase: IWH25_01505, fabG.
27. (3R)-3-Hydroxypalmitoyl-[acyl-carrier protein] => trans-Hexadec-2-enoyl-[acp]. (3R)-3-Hydroxypalmitoyl-[acyl-carrier protein] <=> trans-Hexadec-2-enoyl-[acp] + H2O (R04544, EC 4.2.1.59). Catalysed by 3-hydroxyacyl-[acyl-carrier-protein] dehydratase: IWH25_05235, fabZ.
28. trans-Hexadec-2-enoyl-[acp] => Hexadecanoyl-[acp]. Hexadecanoyl-[acp] + NAD+ <=> trans-Hexadec-2-enoyl-[acp] + NADH + H+ (R04969, EC 1.3.1.9). Catalysed by enoyl-[acyl-carrier protein] reductase I: fabI. Alternatively: Hexadecanoyl-[acp] + NADP+ <=> trans-Hexadec-2-enoyl-[acp] + NADPH + H+ (R04970, EC 1.3.1.10). Catalysed by enoyl-[acyl-carrier protein] reductase I: fabI.

Reaction sequence 2
1. Palmitoyl-CoA => trans-Hexadec-2-enoyl-CoA. Palmitoyl-CoA + FAD <=> trans-Hexadec-2-enoyl-CoA + FADH2 (R01279, EC 1.3.99.-). Catalysed by acyl-CoA dehydrogenase: IWH25_06200.
2. trans-Hexadec-2-enoyl-CoA <=> (S)-3-Hydroxyhexadecanoyl-CoA. (S)-3-Hydroxyhexadecanoyl-CoA <=> trans-Hexadec-2-enoyl-CoA + H2O (R04738, EC 4.2.1.17). Catalysed by enoyl-CoA hydratase: IWH25_13395; 3-hydroxyacyl-CoA dehydrogenase / enoyl-CoA hydratase / 3-hydroxybutyryl-CoA epimerase: IWH25_06215.
3. (S)-3-Hydroxyhexadecanoyl-CoA <=> 3-Oxopalmitoyl-CoA. (S)-3-Hydroxyhexadecanoyl-CoA + NAD+ <=> 3-Oxopalmitoyl-CoA + NADH + H+ (R04737, EC 1.1.1.35). Catalysed by 3-hydroxyacyl-CoA dehydrogenase / enoyl-CoA hydratase / 3-hydroxybutyryl-CoA epimerase: IWH25_06215; 3-hydroxyacyl-CoA dehydrogenase: IWH25_06230.
4. 3-Oxopalmitoyl-CoA <=> Tetradecanoyl-CoA + Acetyl-CoA. Tetradecanoyl-CoA + Acetyl-CoA <=> CoA + 3-Oxopalmitoyl-CoA (R03991, EC 2.3.1.16). Catalysed by acetyl-CoA acyltransferase: IWH25_06235.
5. Tetradecanoyl-CoA => trans-Tetradec-2-enoyl-CoA. Tetradecanoyl-CoA + FAD <=> trans-Tetradec-2-enoyl-CoA + FADH2 (R03990, EC 1.3.99.-). Catalysed by acyl-CoA dehydrogenase: IWH25_06200.
6. trans-Tetradec-2-enoyl-CoA <=> (S)-3-Hydroxytetradecanoyl-CoA. (S)-3-Hydroxytetradecanoyl-CoA <=> trans-Tetradec-2-enoyl-CoA + H2O (R04740, EC 4.2.1.17). Catalysed by enoyl-CoA hydratase: IWH25_13395; 3-hydroxyacyl-CoA dehydrogenase / enoyl-CoA hydratase / 3-hydroxybutyryl-CoA epimerase: IWH25_06215.
7. (S)-3-Hydroxytetradecanoyl-CoA <=> 3-Oxotetradecanoyl-CoA. (S)-3-Hydroxytetradecanoyl-CoA + NAD+ <=> 3-Oxotetradecanoyl-CoA + NADH (R04739, EC 1.1.1.35). Catalysed by 3-hydroxyacyl-CoA dehydrogenase / enoyl-CoA hydratase / 3-hydroxybutyryl-CoA epimerase: IWH25_06215; 3-hydroxyacyl-CoA dehydrogenase: IWH25_06230.
8. 3-Oxotetradecanoyl-CoA <=> Lauroyl-CoA + Acetyl-CoA. Lauroyl-CoA + Acetyl-CoA <=> CoA + 3-Oxotetradecanoyl-CoA (R03858, EC 2.3.1.16). Catalysed by acetyl-CoA acyltransferase: IWH25_06235.
9. Lauroyl-CoA => 2-trans-Dodecenoyl-CoA. Lauroyl-CoA + FAD <=> 2-trans-Dodecenoyl-CoA + FADH2 (R03857, EC 1.3.99.-). Catalysed by acyl-CoA dehydrogenase: IWH25_06200.
10. 2-trans-Dodecenoyl-CoA <=> (S)-3-Hydroxydodecanoyl-CoA. (S)-3-Hydroxydodecanoyl-CoA <=> 2-trans-Dodecenoyl-CoA + H2O (R04170, EC 4.2.1.17). Catalysed by enoyl-CoA hydratase: IWH25_13395; 3-hydroxyacyl-CoA dehydrogenase / enoyl-CoA hydratase / 3-hydroxybutyryl-CoA epimerase: IWH25_06215.
11. (S)-3-Hydroxydodecanoyl-CoA <=> 3-Oxododecanoyl-CoA. (S)-3-Hydroxydodecanoyl-CoA + NAD+ <=> 3-Oxododecanoyl-CoA + NADH + H+ (R04741, EC 1.1.1.35). Catalysed by 3-hydroxyacyl-CoA dehydrogenase / enoyl-CoA hydratase / 3-hydroxybutyryl-CoA epimerase: IWH25_06215; 3-hydroxyacyl-CoA dehydrogenase: IWH25_06230.
12. 3-Oxododecanoyl-CoA <=> Decanoyl-CoA + Acetyl-CoA. Decanoyl-CoA + Acetyl-CoA <=> CoA + 3-Oxododecanoyl-CoA (R04742, EC 2.3.1.16). Catalysed by acetyl-CoA acyltransferase: IWH25_06235.
13. Decanoyl-CoA => trans-Dec-2-enoyl-CoA. Decanoyl-CoA + FAD <=> trans-Dec-2-enoyl-CoA + FADH2 (R04754, EC 1.3.99.-). Catalysed by acyl-CoA dehydrogenase: IWH25_06200.
14. trans-Dec-2-enoyl-CoA <=> (S)-Hydroxydecanoyl-CoA. (S)-Hydroxydecanoyl-CoA <=> trans-Dec-2-enoyl-CoA + H2O (R04744, EC 4.2.1.17). Catalysed by enoyl-CoA hydratase: IWH25_13395; 3-hydroxyacyl-CoA dehydrogenase / enoyl-CoA hydratase / 3-hydroxybutyryl-CoA epimerase: IWH25_06215.
15. (S)-Hydroxydecanoyl-CoA <=> 3-Oxodecanoyl-CoA. (S)-Hydroxydecanoyl-CoA + NAD+ <=> 3-Oxodecanoyl-CoA + NADH + H+ (R04743, EC 1.1.1.35). Catalysed by 3-hydroxyacyl-CoA dehydrogenase: IWH25_06230.
16. 3-Oxodecanoyl-CoA <=> Octanoyl-CoA + Acetyl-CoA. Octanoyl-CoA + Acetyl-CoA <=> CoA + 3-Oxodecanoyl-CoA (R03778, EC 2.3.1.16). Catalysed by acetyl-CoA acyltransferase: IWH25_06235.
17. Octanoyl-CoA => trans-Oct-2-enoyl-CoA. Octanoyl-CoA + FAD <=> trans-Oct-2-enoyl-CoA + FADH2 (R03777, EC 1.3.99.-). Catalysed by acyl-CoA dehydrogenase: IWH25_06200.
18. trans-Oct-2-enoyl-CoA <=> (S)-3-Hydroxyoctanoyl-CoA. (S)-3-Hydroxyoctanoyl-CoA <=> trans-Oct-2-enoyl-CoA + H2O (R04746, EC 4.2.1.17). Catalysed by enoyl-CoA hydratase: IWH25_13395; 3-hydroxyacyl-CoA dehydrogenase / enoyl-CoA hydratase / 3-hydroxybutyryl-CoA epimerase: IWH25_06215.
19. (S)-3-Hydroxyoctanoyl-CoA <=> 3-Oxooctanoyl-CoA. (S)-3-Hydroxyoctanoyl-CoA + NAD+ <=> 3-Oxooctanoyl-CoA + NADH + H+ (R04745, EC 1.1.1.35). Catalysed by 3-hydroxyacyl-CoA dehydrogenase / enoyl-CoA hydratase / 3-hydroxybutyryl-CoA epimerase: IWH25_06215; 3-hydroxyacyl-CoA dehydrogenase: IWH25_06230.
20. 3-Oxooctanoyl-CoA <=> Hexanoyl-CoA + Acetyl-CoA. Hexanoyl-CoA + Acetyl-CoA <=> CoA + 3-Oxooctanoyl-CoA (R04747, EC 2.3.1.16). Catalysed by acetyl-CoA acyltransferase: IWH25_06235.
21. Hexanoyl-CoA => trans-Hex-2-enoyl-CoA. Hexanoyl-CoA + FAD <=> trans-Hex-2-enoyl-CoA + FADH2 (R04751, EC 1.3.8.1, 1.3.99.-). Catalysed by butyryl-CoA dehydrogenase: IWH25_03950; acyl-CoA dehydrogenase: IWH25_06200.
22. trans-Hex-2-enoyl-CoA <=> (S)-Hydroxyhexanoyl-CoA. (S)-Hydroxyhexanoyl-CoA <=> trans-Hex-2-enoyl-CoA + H2O (R04749, EC 4.2.1.17). Catalysed by enoyl-CoA hydratase: IWH25_13395; 3-hydroxyacyl-CoA dehydrogenase / enoyl-CoA hydratase / 3-hydroxybutyryl-CoA epimerase: IWH25_06215.
23. (S)-Hydroxyhexanoyl-CoA <=> 3-Oxohexanoyl-CoA. (S)-Hydroxyhexanoyl-CoA + NAD+ <=> 3-Oxohexanoyl-CoA + NADH + H+ (R04748, EC 1.1.1.35). Catalysed by 3-hydroxyacyl-CoA dehydrogenase / enoyl-CoA hydratase / 3-hydroxybutyryl-CoA epimerase: IWH25_06215; 3-hydroxyacyl-CoA dehydrogenase: IWH25_06230.
24. 3-Oxohexanoyl-CoA <=> Butanoyl-CoA + Acetyl-CoA. Acetyl-CoA + Butanoyl-CoA <=> CoA + 3-Oxohexanoyl-CoA (R01177, EC 2.3.1.16, 2.3.1.9). Catalysed by acetyl-CoA C-acetyltransferase: IWH25_03940, IWH25_06205, IWH25_08875; acetyl-CoA acyltransferase: IWH25_06235.
25. Butanoyl-CoA <=> Crotonoyl-CoA. Butanoyl-CoA + FAD <=> FADH2 + Crotonoyl-CoA (R01175, EC 1.3.8.1, 1.3.99.-). Catalysed by butyryl-CoA dehydrogenase: IWH25_03950; acyl-CoA dehydrogenase: IWH25_06200.
26. Crotonoyl-CoA <=> (S)-3-Hydroxybutanoyl-CoA. (S)-3-Hydroxybutanoyl-CoA <=> Crotonoyl-CoA + H2O (R03026, EC 4.2.1.17). Catalysed by enoyl-CoA hydratase: IWH25_13395; 3-hydroxyacyl-CoA dehydrogenase / enoyl-CoA hydratase / 3-hydroxybutyryl-CoA epimerase: IWH25_06215.
27. (S)-3-Hydroxybutanoyl-CoA <=> Acetoacetyl-CoA. (S)-3-Hydroxybutanoyl-CoA + NAD+ <=> Acetoacetyl-CoA + NADH + H+ (R01975, EC 1.1.1.35). Catalysed by 3-hydroxyacyl-CoA dehydrogenase / enoyl-CoA hydratase / 3-hydroxybutyryl-CoA epimerase: IWH25_06215; 3-hydroxyacyl-CoA dehydrogenase: IWH25_06230.
28. Acetoacetyl-CoA <=> Acetyl-CoA. 2 Acetyl-CoA <=> CoA + Acetoacetyl-CoA (R00238, EC 2.3.1.16, 2.3.1.9). Catalysed by acetyl-CoA C-acetyltransferase: IWH25_03940, IWH25_06205, IWH25_08875; acetyl-CoA acyltransferase: IWH25_06235.

Reaction sequence 3 (genes listed for only part of it)
1. Acetyl-CoA => Malonyl-CoA. ATP + Acetyl-CoA + HCO3- <=> ADP + Orthophosphate + Malonyl-CoA (R00742, EC 6.4.1.2). Catalysed by acetyl-CoA carboxylase, biotin carboxylase subunit: accC (IWH25_01360); acetyl-CoA carboxylase carboxyl transferase subunit alpha: IWH25_14845; acetyl-CoA carboxylase carboxyl transferase subunit beta: IWH25_16760; acetyl-CoA carboxylase biotin carboxyl carrier protein: IWH25_01355.
2. Malonyl-CoA => Malonyl-[acyl-carrier protein]. Malonyl-CoA + Acyl-carrier protein <=> CoA + Malonyl-[acyl-carrier protein] (R01626, EC 2.3.1.39). Catalysed by [acyl-carrier-protein] S-malonyltransferase: IWH25_02255, fabD (IWH25_13690).
3. From the substrate of step 1: Acetyl-CoA => Acetyl-[acyl-carrier protein]. Reaction R01624. No gene is listed for this step.
4. Acetyl-[acyl-carrier protein] + Malonyl-[acyl-carrier protein] => Acetoacetyl-[acp]. Reaction R04355 (IWH25_05200, IWH25_05255, fabF), as in step 1 of reaction sequence 1.
  Alternative to steps 3-4: Acetyl-CoA + Malonyl-[acyl-carrier protein] => Acetoacetyl-[acp]. Acetyl-CoA + Malonyl-[acyl-carrier protein] <=> Acetoacetyl-[acp] + CoA + CO2 (R10707, EC 2.3.1.180). Catalysed by 3-oxoacyl-[acyl-carrier-protein] synthase III: IWH25_13695.

Further reactions
  Hexadecanoic acid => Palmitoyl-CoA. ATP + Hexadecanoic acid + CoA <=> AMP + Palmitoyl-CoA + Diphosphate (R01280, EC 6.2.1.3). Catalysed by long-chain-fatty-acid---CoA ligase: IWH25_05865, IWH25_09275, fadD (IWH25_16865), IWH25_17525.
  Hexadecanoyl-[acp] => 3-Oxostearoyl-[acp]. Hexadecanoyl-[acp] + Malonyl-[acyl-carrier protein] <=> 3-Oxostearoyl-[acp] + Acyl-carrier protein + CO2 (R07762, EC 2.3.1.179, 2.3.1.41). Catalysed by 3-oxoacyl-[acyl-carrier-protein] synthase I: IWH25_05200; 3-oxoacyl-[acyl-carrier-protein] synthase II: IWH25_05255, fabF.
  3-Oxostearoyl-[acp] => (3R)-3-Hydroxyoctadecanoyl-[acyl-carrier protein]. 3-Oxostearoyl-[acp] + NADPH + H+ <=> (3R)-3-Hydroxyoctadecanoyl-[acyl-carrier protein] + NADP+ (R07763, EC 1.1.1.100). Catalysed by 3-oxoacyl-[acyl-carrier protein] reductase: IWH25_01505, fabG.
  (3R)-3-Hydroxyoctadecanoyl-[acyl-carrier protein] => (2E)-Octadecenoyl-[acp]. (3R)-3-Hydroxyoctadecanoyl-[acyl-carrier protein] <=> (2E)-Octadecenoyl-[acp] + H2O (R07764, EC 2.3.1.-, 4.2.1.-). Catalysed by 3-hydroxyacyl-[acyl-carrier-protein] dehydratase: IWH25_05235, fabZ.
  (2E)-Octadecenoyl-[acp] => Octadecanoyl-[acyl-carrier protein]. (2E)-Octadecenoyl-[acp] + NADH + H+ <=> Octadecanoyl-[acyl-carrier protein] + NAD+ (R07765, EC 1.3.1.9). Catalysed by enoyl-[acyl-carrier protein] reductase I: fabI.
  Links Stearoyl-CoA and Oleoyl-CoA. Stearoyl-CoA + 2 Ferrocytochrome b5 + Oxygen + 2 H+ <=> Oleoyl-CoA + 2 Ferricytochrome b5 + 2 H2O (R02222, EC 1.14.19.1). Catalysed by stearoyl-CoA desaturase (Delta-9 desaturase): IWH25_17585.

This pathway is Fatty acid metabolism - Azospira restricta.
KEGG pathway ares01212
Class: Pathway map

Modules complete in this genome
  beta-Oxidation, acyl-CoA synthesis (M00086)
  Fatty acid biosynthesis, initiation (M00082)
  Fatty acid biosynthesis, elongation (M00083)
  beta-Oxidation (M00087)
